One subsystem of AGORA2 Bifidobacterium longum subsp longum 2 2B, a genome-scale metabolic model of Bifidobacterium longum subsp longum 2 2B, version 2.01: 27 reactions and 35 genes.

- 5-Deoxyadenosine + H2O → 5-deoxyribose + Adenine in the cytosol. 5-deoxyadenosine nuclosidase, no gene assigned.
- N-acetyl-L-glutamate(2-) + ATP → N-acetyl-L-gamma-glutamyl phosphate(3-) + ADP in the cytosol. acetylglutamate kinase (EC 2.7.2.8), encoded by 1161745.3.2108_19_1.peg. MetaNetX MNXR382.
- N(2)-acetyl-L-ornithine + Carbamoyl phosphate → N-Acetyl-L-citrulline + phosphate in the cytosol. N-acetylornithine carbamoyltransferase (EC 2.1.3.9), encoded by WP_007058448.1 or HMPREF1315_RS00150. MetaNetX MNXR8742.
- trans-Aconitate + S-Adenosyl-L-methionine → E-3-carboxy-2-pentenedioate 6-methyl ester + S-Adenosyl-L-homocysteine in the cytosol. Trans-aconitate methyltransferase (EC 2.1.1.144), encoded by HMPREF1315_RS03065 or HMPREF1315_RS03070 or WP_007056948.1 or WP_007056947.1. MetaNetX MNXR441.
- N(2)-acetyl-L-ornithine + 2-Oxoglutarate ⇌ 2-acetamido-5-oxopentanoate + L-glutamate in the cytosol. acetylornithine transaminase (EC 2.6.1.11), encoded by 1161745.3.2109_7.peg. MetaNetX MNXR30610.
- ATP + L-glutamate → ADP + L-Glutamate 5-phosphate in the cytosol. glutamate 5-kinase (EC 2.7.2.11), encoded by 1161745.3.230.peg. MetaNetX MNXR32778.
- L-Glutamate 5-phosphate + H+ + NADPH ⇌ L-Glutamate 5-semialdehyde + NADP+ + phosphate in the cytosol. Glutamate-5-semialdehyde dehydrogenase, reversible (EC 1.2.1.41), encoded by 1161745.3.2075.peg. MetaNetX MNXR2454.
- 2-Oxocarboxylate + Ornithine ⇌ L-Glutamate 5-semialdehyde + H+ + L-2-Amino acid in the cytosol. L-Ornithine:2-oxo-acid aminotransferase, encoded by WP_007053017.1.
- 2-Oxoglutarate + Ornithine ⇌ 3,4-Dihydro-2H-Pyrrole-2-carboxylate + L-glutamate + H2O + H+ in the cytosol. L-ornithine:2-oxoglutarate aminotransferase, encoded by WP_007053017.1.
- S-Adenosyl-L-methionine + H+ → S-Adenosylmethioninamine + CO2 in the cytosol. Adenosylmethionine Decarboxylase (EC 4.1.1.50), no gene assigned. Rhea 15984; KEGG R00178; MetaNetX MNXR95455.
- Allophanate + H2O + 3 H+ → 2 CO2 + 2 Ammonium in the cytosol. allophanate hydrolase (EC 3.5.1.54), encoded by HMPREF1315_RS09135 and HMPREF1315_RS09135. MetaNetX MNXR81667.
- 4-Guanidinobutanamide + H2O → 4-Guanidinobutanoate + Ammonium in the cytosol. amidase (EC 3.5.1.4), encoded by HMPREF1315_RS03295. MetaNetX MNXR81677.
- 4-Guanidinobutanoate + H2O ⇌ 4-Aminobutanoate + Urea in the cytosol. 4-Guanidinobutanoate amidinohydrolase, encoded by HMPREF1315_RS04915 or WP_007051223.1 or WP_007056631.1.
- 4-Aminobutanoate + L-arginine ⇌ 4-Guanidinobutanoate + Ornithine in the cytosol. L-Arginine:glycine amidinotransferase, encoded by WP_007054288.1 or HMPREF1315_RS00145.
- 2-Oxoglutarate + Ornithine → L-Glutamate 5-semialdehyde + L-glutamate in the cytosol. ornithine transaminase (EC 2.6.1.13), encoded by WP_007053017.1. MetaNetX MNXR32050.
- H2O + 2 H+ + Urea → CO2 + 2 Ammonium in the cytosol. urease (EC 3.5.1.5), no gene assigned. MetaNetX MNXR84402.
- H2O + 2-Phenylacetamide → Ammonium + phenylacetate in the cytosol. amidase (EC 3.5.1.4), encoded by HMPREF1315_RS03295. MetaNetX MNXR81678.
- Acetamide + H2O → Acetate + Ammonium in the cytosol. amidase (EC 3.5.1.4), encoded by HMPREF1315_RS03295. MetaNetX MNXR81680.
- Acrylamide + H2O → acrylate + Ammonium in the cytosol. amidase (EC 3.5.1.4), encoded by HMPREF1315_RS03295. MetaNetX MNXR81681.
- 2-Oxoglutarate + erythro-4-hydroxy-L-glutamate(1-) → 4-hydroxy-2-oxoglutarate(2-) + L-glutamate in the cytosol. L-Erythro-4-Hydroxyglutamate:2-Oxoglutarate Aminotransferase (EC 2.6.1.1), encoded by HMPREF1315_RS00505 or HMPREF1315_RS07335 or WP_032682356.1 or WP_007057437.1 or WP_007057159.1 or HMPREF1315_RS09765 or WP_007051755.1 or HMPREF1315_RS05035 or WP_008783085.1 or WP_007052235.1. MetaNetX MNXR33771.
- gamma-glutamyl-gamma-butyraldehyde + H2O + NADP+ ⇌ gamma-glutamyl-gamma aminobutyric acid + 2 H+ + NADPH in the cytosol. gamma-glutamyl-gamma aminobutyric acid dehydrogenase (EC 1.2.1.-), encoded by HMPREF1315_RS09480 or WP_007051614.1. MetaNetX MNXR2598.
- gamma-glutamyl-gamma-butyraldehyde + H2O + NAD+ ⇌ gamma-glutamyl-gamma aminobutyric acid + 2 H+ + NADH in the cytosol. Gamma-glutamyl-gamma aminobutyric acid dehydrogenase, NAD (EC 1.2.1.-), encoded by HMPREF1315_RS09480 or WP_007051614.1. MetaNetX MNXR85589.
- 5-Methylthioadenosine + H2O → 5-Methylthio-D-ribose + Adenine in the cytosol. methylthioadenosine nucleosidase (EC 3.2.2.16), encoded by HMPREF1315_RS01135 and HMPREF1315_RS01135. MetaNetX MNXR3638.
- NADP+ + L-proline ⇌ 1-Pyrroline-5-carboxylate + 2 H+ + NADPH in the cytosol. L-ProlineNADP+ 5-oxidoreductase (EC 1.5.1.2), encoded by WP_007053421.1 or HMPREF1315_RS02155. MetaNetX MNXR7299.
- NAD+ + L-proline → 1-Pyrroline-5-carboxylate + 2 H+ + NADH in the cytosol. L-ProlineNAD+ 5-Oxidoreductase (EC 1.5.1.2, 1.5.99.8), encoded by WP_007053421.1 or HMPREF1315_RS02155. Rhea 14108; KEGG R01248; MetaNetX MNXR102303.
- Putrescine + Spermidine ⇌ trimethylenediaminium + Homospermidine in the cytosol. Spermidine:putrescine 4-aminobutyltransferase, encoded by WP_007057545.1 or WP_007053427.1.
- 2 Putrescine ⇌ Homospermidine + Ammonium in the cytosol. Putrescine:putrescine 4-aminobutyltransferase (ammonia-forming), encoded by WP_007057545.1.

Subsystem: Arginine and proline metabolism